Pathway: Microbial metabolism in diverse environments - Paenibacillus sp. IHB B 3084 (part 2 of 2)
KEGG pathway paih01120
Organism: Paenibacillus sp. IHB B 3084 (Prokaryotes > Bacteria > Bacilli > Paenibacillus)
Derived from the reference map by orthology, which does not show that the pathway is active here.

[Further reactions]
  L-Glutamate <=> L-Glutamine. 2 L-Glutamate + NADP+ <=> L-Glutamine + 2-Oxoglutarate + NADPH + H+ (R00114, EC 1.4.1.13). Catalysed by glutamate synthase (NADPH) small chain: ASL14_25905.
  2-Oxoglutarate <=> Succinyl-CoA. 2-Oxoglutarate + CoA + NAD+ <=> Succinyl-CoA + CO2 + NADH + H+ (R08549, EC 1.2.1.105). Catalysed by 2-oxoglutarate dehydrogenase E1 component: ASL14_04230; dihydrolipoyl dehydrogenase: ASL14_02910, ASL14_22925, ASL14_25920; 2-oxoglutarate dehydrogenase E2 component (dihydrolipoamide succinyltransferase): ASL14_04225.
  L-Glutamyl-tRNA(Glu) <=> (S)-4-Amino-5-oxopentanoate. L-Glutamyl-tRNA(Glu) + NADPH + H+ <=> (S)-4-Amino-5-oxopentanoate + tRNA(Glu) + NADP+ (R04109, EC 1.2.1.70). Catalysed by glutamyl-tRNA reductase: ASL14_18395.
  (S)-4-Amino-5-oxopentanoate <=> 5-Aminolevulinate. 5-Aminolevulinate <=> (S)-4-Amino-5-oxopentanoate (R02272, EC 5.4.3.8). Catalysed by glutamate-1-semialdehyde 2,1-aminomutase: ASL14_08040, ASL14_18425.
  5-Aminolevulinate <=> Porphobilinogen. 2 5-Aminolevulinate <=> Porphobilinogen + 2 H2O (R00036, EC 4.2.1.24). Catalysed by porphobilinogen synthase: ASL14_18420.
  Porphobilinogen <=> Hydroxymethylbilane. 4 Porphobilinogen + H2O <=> Hydroxymethylbilane + 4 Ammonia (R00084, EC 2.5.1.61). Catalysed by hydroxymethylbilane synthase: ASL14_18410.
  Hydroxymethylbilane <=> Uroporphyrinogen III. Hydroxymethylbilane <=> Uroporphyrinogen III + H2O (R03165, EC 4.2.1.75). Catalysed by uroporphyrinogen-III synthase: ASL14_14055; uroporphyrinogen III methyltransferase / synthase: ASL14_18415.
  Uroporphyrinogen III <=> Precorrin 2. 2 S-Adenosyl-L-methionine + Uroporphyrinogen III <=> 2 S-Adenosyl-L-homocysteine + Precorrin 2 (R03194, EC 2.1.1.107). Catalysed by uroporphyrinogen III methyltransferase / synthase: ASL14_18415.
  3-Phospho-D-glycerate <=> 3-Phosphonooxypyruvate. 3-Phospho-D-glycerate + NAD+ <=> 3-Phosphonooxypyruvate + NADH + H+ (R01513, EC 1.1.1.95). Catalysed by D-3-phosphoglycerate dehydrogenase / 2-oxoglutarate reductase: ASL14_23180.
  Glycerone phosphate <=> Methylglyoxal. Glycerone phosphate <=> Methylglyoxal + Orthophosphate (R01016, EC 4.2.3.3). Catalysed by methylglyoxal synthase: ASL14_23470.
  D-Ribose 5-phosphate <=> 5-Phospho-alpha-D-ribose 1-diphosphate. ATP + D-Ribose 5-phosphate <=> AMP + 5-Phospho-alpha-D-ribose 1-diphosphate (R01049, EC 2.7.6.1). Catalysed by ribose-phosphate pyrophosphokinase: ASL14_11705.
  L-Serine <=> O-Acetyl-L-serine. L-Serine + Acetyl-CoA <=> O-Acetyl-L-serine + CoA (R00586, EC 2.3.1.30). Catalysed by serine O-acetyltransferase: ASL14_15285.
  Hydrogen sulfide + O-Acetyl-L-serine <=> Acetate + L-Cysteine. O-Acetyl-L-serine + Hydrogen sulfide <=> L-Cysteine + Acetate (R00897, EC 2.5.1.47). Catalysed by cysteine synthase: ASL14_07040, ASL14_11570.
  L-Serine <=> 5,10-Methylenetetrahydromethanopterin. L-Serine + 5,6,7,8-Tetrahydromethanopterin <=> 5,10-Methylenetetrahydromethanopterin + Glycine + H2O (R09099, EC 2.1.2.1). Catalysed by glycine hydroxymethyltransferase: ASL14_14465.
  2-Phospho-D-glycerate <=> 3-Phospho-D-glycerate (R01518, EC 5.4.2.11, 5.4.2.12). Catalysed by 2,3-bisphosphoglycerate-dependent phosphoglycerate mutase: ASL14_08275, ASL14_11340, gpmA (ASL14_13450), ASL14_20680; 2,3-bisphosphoglycerate-independent phosphoglycerate mutase: ASL14_10910.
  alpha-D-Glucose 6-phosphate <=> beta-D-Fructose 6-phosphate (R02740, EC 5.3.1.9). Catalysed by glucose-6-phosphate isomerase: ASL14_04855.
  3-Fumarylpyruvate <=> Fumarate + Pyruvate. 3-Fumarylpyruvate + H2O <=> Fumarate + Pyruvate (R01085, EC 3.7.1.20). Catalysed by fumarylpyruvate hydrolase: ASL14_02495.
  4-Hydroxybenzoate <=> Phenol. 4-Hydroxybenzoate <=> Phenol + CO2 (R01238, EC 4.1.1.61). Catalysed by vanillate/4-hydroxybenzoate decarboxylase subunit C: ASL14_09915; flavin prenyltransferase: ASL14_09920, ASL14_23325; vanillate/4-hydroxybenzoate decarboxylase subunit D: ASL14_09910.
  Formate <=> CO2. Formate + NAD+ <=> H+ + CO2 + NADH (R00519, EC 1.17.1.9). Catalysed by formate dehydrogenase major subunit: ASL14_20845.
  2,3-Dihydroxytoluene <=> 2-Hydroxy-6-keto-2,4-heptadienoate. 2,3-Dihydroxytoluene + Oxygen <=> 2-Hydroxy-6-keto-2,4-heptadienoate (R04089, EC 1.13.11.2). Catalysed by catechol 2,3-dioxygenase: ASL14_25205.
  D-Gluconic acid <=> 6-Phospho-D-gluconate. ATP + D-Gluconic acid <=> ADP + 6-Phospho-D-gluconate (R01737, EC 2.7.1.12). Catalysed by gluconokinase: ASL14_09560.
  2-Dehydro-3-deoxy-D-gluconate <=> (4S)-4,6-Dihydroxy-2,5-dioxohexanoate. 2-Dehydro-3-deoxy-D-gluconate + NAD+ <=> (4S)-4,6-Dihydroxy-2,5-dioxohexanoate + NADH + H+ (R01542, EC 1.1.1.127). Catalysed by 2-dehydro-3-deoxy-D-gluconate 5-dehydrogenase: ASL14_13645.
  L-Aspartate 4-semialdehyde <=> (2S,4S)-4-Hydroxy-2,3,4,5-tetrahydrodipicolinate. L-Aspartate 4-semialdehyde + Pyruvate <=> (2S,4S)-4-Hydroxy-2,3,4,5-tetrahydrodipicolinate + H2O (R10147, EC 4.3.3.7). Catalysed by 4-hydroxy-tetrahydrodipicolinate synthase: ASL14_01105.
  Ammonia <=> L-Glutamine. ATP + L-Glutamate + Ammonia <=> ADP + Orthophosphate + L-Glutamine (R00253, EC 6.3.1.2). Catalysed by glutamine synthetase: ASL14_03870, ASL14_25620.
  Acrylic acid <=> Acrylamide. Acrylic acid + Ammonia <=> Acrylamide + H2O (R05551, EC 3.5.1.4). Catalysed by amidase: ASL14_24080, ASL14_24305.
  3'-Phosphoadenylyl sulfate <=> Adenylyl sulfate. 3'-Phosphoadenylyl sulfate + H2O <=> Adenylyl sulfate + Orthophosphate (R00508, EC 3.1.3.7). Catalysed by bifunctional oligoribonuclease and PAP phosphatase NrnA: ASL14_01165.
  O-Succinyl-L-homoserine + Hydrogen sulfide <=> L-Homocysteine + Succinate (R01288, EC 2.5.1.48). Catalysed by cystathionine gamma-synthase: ASL14_03950.
  Thiosulfate <=> Sulfite. Thiosulfate + Cyanide ion <=> Sulfite + Thiocyanate (R01931, EC 2.8.1.1). Catalysed by thiosulfate/3-mercaptopyruvate sulfurtransferase: ASL14_20720.
  D-Glucose 1-phosphate <=> UDP-glucose. UTP + D-Glucose 1-phosphate <=> Diphosphate + UDP-glucose (R00289, EC 2.7.7.9). Catalysed by UTP--glucose-1-phosphate uridylyltransferase: ASL14_10200, ASL14_15100.
  UDP-glucose <=> UDP-glucuronate. UDP-glucose + H2O + 2 NAD+ <=> UDP-glucuronate + 2 NADH + 2 H+ (R00286, EC 1.1.1.22). Catalysed by UDPglucose 6-dehydrogenase: ASL14_05725, ASL14_05805.
  Ethanol <=> Acetaldehyde. Ethanol + NADP+ <=> Acetaldehyde + NADPH + H+ (R00746, EC 1.1.1.2). Catalysed by alcohol dehydrogenase (NADP+): ASL14_24190.
  Ethanol <=> Acetaldehyde. Ethanol + NAD+ <=> Acetaldehyde + NADH + H+ (R00754, EC 1.1.1.1). Catalysed by acetaldehyde dehydrogenase / alcohol dehydrogenase: ASL14_22685; alcohol dehydrogenase: ASL14_08210.
  D-Fructose 1-phosphate <=> Glycerone phosphate. D-Fructose 1-phosphate <=> Glycerone phosphate + D-Glyceraldehyde (R02568, EC 4.1.2.13). Catalysed by fructose-bisphosphate aldolase, class II: ASL14_11185.
  alpha-D-Glucose <=> beta-D-Glucose (R01602, EC 5.1.3.3). Catalysed by aldose 1-epimerase: ASL14_17225, ASL14_25165.
  beta-D-Glucose <=> beta-D-Glucose 6-phosphate. ATP + beta-D-Glucose <=> ADP + beta-D-Glucose 6-phosphate (R01600, EC 2.7.1.2). Catalysed by glucokinase: ASL14_10095, ASL14_10975.
  alpha-D-Glucose <=> alpha-D-Glucose 6-phosphate. ATP + alpha-D-Glucose <=> ADP + alpha-D-Glucose 6-phosphate (R01786, EC 2.7.1.2). Catalysed by glucokinase: ASL14_10095, ASL14_10975.
  D-Glucose 1-phosphate <=> alpha-D-Glucose 6-phosphate (R00959, EC 5.4.2.2). Catalysed by phosphoglucomutase: ASL14_14595.
  Butanal <=> Butanoyl-CoA. Butanal + CoA + NAD+ <=> Butanoyl-CoA + NADH + H+ (R01172, EC 1.2.1.10). Catalysed by acetaldehyde dehydrogenase / alcohol dehydrogenase: ASL14_22685.
  Butanoyl-CoA <=> Crotonoyl-CoA. Butanoyl-CoA + NAD+ <=> Crotonoyl-CoA + NADH + H+ (R01171, EC 1.3.1.44). Catalysed by enoyl-[acyl-carrier protein] reductase / trans-2-enoyl-CoA reductase (NAD+): ASL14_02685, ASL14_19785.
  myo-Inositol <=> 2,4,6/3,5-Pentahydroxycyclohexanone. myo-Inositol + NAD+ <=> 2,4,6/3,5-Pentahydroxycyclohexanone + NADH + H+ (R01183, EC 1.1.1.18). Catalysed by myo-inositol 2-dehydrogenase / D-chiro-inositol 1-dehydrogenase: ASL14_05160.
  2,4,6/3,5-Pentahydroxycyclohexanone <=> 3D-3,5/4-Trihydroxycyclohexane-1,2-dione. 2,4,6/3,5-Pentahydroxycyclohexanone <=> 3D-3,5/4-Trihydroxycyclohexane-1,2-dione + H2O (R02782, EC 4.2.1.44). Catalysed by inosose dehydratase: ASL14_05170.
  3D-3,5/4-Trihydroxycyclohexane-1,2-dione <=> 5-Deoxy-D-glucuronate. 3D-3,5/4-Trihydroxycyclohexane-1,2-dione + H2O <=> 5-Deoxy-D-glucuronate (R08603, EC 3.7.1.22). Catalysed by 3D-(3,5/4)-trihydroxycyclohexane-1,2-dione acylhydrolase (decyclizing): ASL14_05175.
  5-Deoxy-D-glucuronate <=> 2-Deoxy-5-keto-D-gluconic acid (R08503, EC 5.3.1.30). Catalysed by 5-deoxy-glucuronate isomerase: ASL14_05185.
  2-Deoxy-5-keto-D-gluconic acid <=> 2-Deoxy-5-keto-D-gluconic acid 6-phosphate. 2-Deoxy-5-keto-D-gluconic acid + ATP <=> 2-Deoxy-5-keto-D-gluconic acid 6-phosphate + ADP (R05661, EC 2.7.1.92). Catalysed by 5-dehydro-2-deoxygluconokinase: ASL14_05180.
  2-Deoxy-5-keto-D-gluconic acid 6-phosphate <=> Glycerone phosphate. 2-Deoxy-5-keto-D-gluconic acid 6-phosphate <=> 3-Oxopropanoate + Glycerone phosphate (R05378, EC 4.1.2.29). Catalysed by 6-phospho-5-dehydro-2-deoxy-D-gluconate aldolase: ASL14_05145.
  D-Glucuronate <=> D-Fructuronate (R01482, EC 5.3.1.12). Catalysed by glucuronate isomerase: ASL14_00615.
  L-Homoserine <=> O-Phospho-L-homoserine. ATP + L-Homoserine <=> ADP + O-Phospho-L-homoserine (R01771, EC 2.7.1.39). Catalysed by homoserine kinase: ASL14_18550.
  O-Phospho-L-homoserine <=> L-Threonine. O-Phospho-L-homoserine + H2O <=> L-Threonine + Orthophosphate (R01466, EC 4.2.3.1). Catalysed by threonine synthase: ASL14_20110.
  L-Threonine <=> Glycine. L-Threonine <=> Glycine + Acetaldehyde (R00751, EC 4.1.2.48). Catalysed by threonine aldolase: ASL14_16025.
  L-Homoserine <=> L-Aspartate 4-semialdehyde. L-Homoserine + NAD+ <=> L-Aspartate 4-semialdehyde + NADH + H+ (R01773, EC 1.1.1.3). Catalysed by homoserine dehydrogenase: ASL14_18545.
  L-Homoserine <=> L-Aspartate 4-semialdehyde. L-Homoserine + NADP+ <=> L-Aspartate 4-semialdehyde + NADPH + H+ (R01775, EC 1.1.1.3). Catalysed by homoserine dehydrogenase: ASL14_18545.
  L-Homoserine <=> O-Succinyl-L-homoserine. Succinyl-CoA + L-Homoserine <=> CoA + O-Succinyl-L-homoserine (R01777, EC 2.3.1.46). Catalysed by homoserine O-acetyltransferase/O-succinyltransferase: ASL14_12230.
  Pectin <=> Pectate. Pectin + n H2O <=> n Methanol + Pectate (R02362, EC 3.1.1.11). Catalysed by pectinesterase: ASL14_21860.
  Pectate <=> 4-(4-Deoxy-alpha-D-gluc-4-enuronosyl)-D-galacturonate. Pectate <=> 4-(4-Deoxy-alpha-D-gluc-4-enuronosyl)-D-galacturonate + Pectate (R02361, EC 4.2.2.2). Catalysed by pectate lyase: ASL14_10645, ASL14_19815; pectate lyase C: ASL14_07070.
  L-Rhamnose <=> L-Rhamnulose (R02437, EC 5.3.1.14). Catalysed by L-rhamnose isomerase: ASL14_12730; L-rhamnose isomerase / sugar isomerase: ASL14_24900.
  L-Rhamnulose <=> L-Rhamnulose 1-phosphate. ATP + L-Rhamnulose <=> ADP + L-Rhamnulose 1-phosphate (R03014, EC 2.7.1.5). Catalysed by rhamnulokinase: ASL14_12735, ASL14_24895.
  L-Rhamnulose 1-phosphate <=> (S)-Lactaldehyde + Glycerone phosphate. L-Rhamnulose 1-phosphate <=> Glycerone phosphate + (S)-Lactaldehyde (R02263, EC 4.1.2.19). Catalysed by rhamnulose-1-phosphate aldolase: ASL14_12725.
  (S)-Lactate <=> Pyruvate. (S)-Lactate + NAD+ <=> Pyruvate + NADH + H+ (R00703, EC 1.1.1.27). Catalysed by L-lactate dehydrogenase: ldh (ASL14_09580), ASL14_25085.
  N-Succinyl-LL-2,6-diaminoheptanedioate <=> LL-2,6-Diaminoheptanedioate. N-Succinyl-LL-2,6-diaminoheptanedioate + H2O <=> Succinate + LL-2,6-Diaminoheptanedioate (R02734, EC 3.5.1.18). Catalysed by succinyl-diaminopimelate desuccinylase: ASL14_20425.
  LL-2,6-Diaminoheptanedioate <=> meso-2,6-Diaminoheptanedioate (R02735, EC 5.1.1.7). Catalysed by diaminopimelate epimerase: ASL14_22430.
  meso-2,6-Diaminoheptanedioate <=> L-Lysine. meso-2,6-Diaminoheptanedioate <=> L-Lysine + CO2 (R00451, EC 4.1.1.20). Catalysed by diaminopimelate decarboxylase: ASL14_17990, ASL14_23050.
  D-Fructose <=> D-Fructose 1-phosphate. Protein N(pi)-phospho-L-histidine + D-Fructose <=> Protein histidine + D-Fructose 1-phosphate (R03232, EC 2.7.1.202). Catalysed by fructose PTS system EIIA component: ASL14_10720; fructose PTS system EIIB component: ASL14_10715; fructose PTS system EIIBC or EIIC component: ASL14_02855.
  2-Carboxy-2,5-dihydro-5-oxofuran-2-acetate <=> 2-Oxo-2,3-dihydrofuran-5-acetate. 2-Carboxy-2,5-dihydro-5-oxofuran-2-acetate <=> 2-Oxo-2,3-dihydrofuran-5-acetate + CO2 (R03470, EC 4.1.1.44). Catalysed by 4-carboxymuconolactone decarboxylase: ASL14_02840, ASL14_24435.
  D-Allose 6-phosphate <=> D-Allulose 6-phosphate (R09030, EC 5.3.1.6). Catalysed by ribose 5-phosphate isomerase B: ASL14_08750.
  2-Aminoethylphosphonate <=> Phosphonoacetaldehyde. 2-Aminoethylphosphonate + Pyruvate <=> Phosphonoacetaldehyde + L-Alanine (R04152, EC 2.6.1.37). Catalysed by 2-aminoethylphosphonate-pyruvate transaminase: ASL14_05450, ASL14_12575.
  O-Phospho-L-serine <=> 3-Phosphonooxypyruvate. O-Phospho-L-serine + 2-Oxoglutarate <=> 3-Phosphonooxypyruvate + L-Glutamate (R04173, EC 2.6.1.52). Catalysed by phosphoserine aminotransferase: ASL14_03865.
  2,3,4,5-Tetrahydrodipicolinate <=> (2S,4S)-4-Hydroxy-2,3,4,5-tetrahydrodipicolinate. 2,3,4,5-Tetrahydrodipicolinate + NAD+ + H2O <=> (2S,4S)-4-Hydroxy-2,3,4,5-tetrahydrodipicolinate + NADH + H+ (R04198, EC 1.17.1.8). Catalysed by 4-hydroxy-tetrahydrodipicolinate reductase: ASL14_23465.
  2,3,4,5-Tetrahydrodipicolinate <=> (2S,4S)-4-Hydroxy-2,3,4,5-tetrahydrodipicolinate. 2,3,4,5-Tetrahydrodipicolinate + NADP+ + H2O <=> (2S,4S)-4-Hydroxy-2,3,4,5-tetrahydrodipicolinate + NADPH + H+ (R04199, EC 1.17.1.8). Catalysed by 4-hydroxy-tetrahydrodipicolinate reductase: ASL14_23465.
  N-Succinyl-LL-2,6-diaminoheptanedioate <=> N-Succinyl-2-L-amino-6-oxoheptanedioate. N-Succinyl-LL-2,6-diaminoheptanedioate + 2-Oxoglutarate <=> N-Succinyl-2-L-amino-6-oxoheptanedioate + L-Glutamate (R04475, EC 2.6.1.17). Catalysed by acetylornithine/N-succinyldiaminopimelate aminotransferase: ASL14_14880.
  3-Sulfocatechol <=> 2-Hydroxymuconate. 3-Sulfocatechol + Oxygen + H2O <=> 2-Hydroxymuconate + Sulfite (R07795, EC 1.13.11.2). Catalysed by catechol 2,3-dioxygenase: ASL14_25205.
  Chloroacetaldehyde <=> Chloroacetic acid. Chloroacetaldehyde + NAD+ + H2O <=> Chloroacetic acid + NADH + H+ (R05286, EC 1.2.1.3). Catalysed by aldehyde dehydrogenase (NAD+): ASL14_11500.
  trans-3-Chloro-2-propene-1-ol <=> trans-3-Chloroallyl aldehyde. trans-3-Chloro-2-propene-1-ol + NAD+ <=> trans-3-Chloroallyl aldehyde + NADH + H+ (R05233, EC 1.1.1.1). Catalysed by acetaldehyde dehydrogenase / alcohol dehydrogenase: ASL14_22685; alcohol dehydrogenase: ASL14_08210.
  trans-3-Chloroallyl aldehyde <=> trans-3-Chloroacrylic acid. trans-3-Chloroallyl aldehyde + H2O <=> trans-3-Chloroacrylic acid + 2 H+ (R05237, EC 1.2.1.3). Catalysed by aldehyde dehydrogenase (NAD+): ASL14_11500.
  cis-3-Chloro-2-propene-1-ol <=> cis-3-Chloroallyl aldehyde. cis-3-Chloro-2-propene-1-ol + NAD+ <=> cis-3-Chloroallyl aldehyde + NADH + H+ (R05234, EC 1.1.1.1). Catalysed by acetaldehyde dehydrogenase / alcohol dehydrogenase: ASL14_22685; alcohol dehydrogenase: ASL14_08210.
  cis-3-Chloroallyl aldehyde <=> cis-3-Chloroacrylic acid. cis-3-Chloroallyl aldehyde + H2O <=> cis-3-Chloroacrylic acid + 2 H+ (R05238, EC 1.2.1.3). Catalysed by aldehyde dehydrogenase (NAD+): ASL14_11500.
  3-Vinylcatechol <=> 2-Hydroxy-6-oxoocta-2,4,7-trienoate. 3-Vinylcatechol + Oxygen <=> 2-Hydroxy-6-oxoocta-2,4,7-trienoate (R05404, EC 1.13.11.2). Catalysed by catechol 2,3-dioxygenase: ASL14_25205.
  Phenylpropanoate <=> trans-Cinnamate. Phenylpropanoate + NAD+ <=> trans-Cinnamate + NADH + H+ (R02252, EC 1.3.1.31). Catalysed by 2-enoate reductase: ASL14_08350.
  Phenylpropanoate <=> cis-3-(Carboxy-ethyl)-3,5-cyclo-hexadiene-1,2-diol. Phenylpropanoate + Oxygen + NADH + H+ <=> cis-3-(Carboxy-ethyl)-3,5-cyclo-hexadiene-1,2-diol + NAD+ (R06782, EC 1.14.12.19). Catalysed by 3-phenylpropionate/trans-cinnamate dioxygenase ferredoxin reductase component: ASL14_13345.
  4-Chlorocatechol <=> 5-Chloro-2-hydroxymuconic semialdehyde. 4-Chlorocatechol + Oxygen <=> 5-Chloro-2-hydroxymuconic semialdehyde (R05406, EC 1.13.11.2). Catalysed by catechol 2,3-dioxygenase: ASL14_25205.
  D-Mannonate <=> 2-Dehydro-3-deoxy-D-gluconate. D-Mannonate <=> 2-Dehydro-3-deoxy-D-gluconate + H2O (R05606, EC 4.2.1.8). Catalysed by mannonate dehydratase: ASL14_17820; mannonate dehydratase: ASL14_21980.
  1-Hydroxymethylnaphthalene <=> 1-Naphthaldehyde. 1-Hydroxymethylnaphthalene + NAD+ <=> 1-Naphthaldehyde + NADH + H+ (R06917, EC 1.1.1.1). Catalysed by acetaldehyde dehydrogenase / alcohol dehydrogenase: ASL14_22685; alcohol dehydrogenase: ASL14_08210.
  (2-Naphthyl)methanol <=> 2-Naphthaldehyde. (2-Naphthyl)methanol + NAD+ <=> 2-Naphthaldehyde + NADH + H+ (R06927, EC 1.1.1.1). Catalysed by acetaldehyde dehydrogenase / alcohol dehydrogenase: ASL14_22685; alcohol dehydrogenase: ASL14_08210.
  2-Phenylacetamide <=> Phenylacetic acid. 2-Phenylacetamide + H2O <=> Phenylacetic acid + Ammonia (R02540, EC 3.5.1.4). Catalysed by amidase: ASL14_24080, ASL14_24305.
  3-Hydroxy-5-oxohexanoate <=> 3-Hydroxy-5-oxohexanoyl-CoA. 3-Hydroxy-5-oxohexanoate + Acetyl-CoA <=> 3-Hydroxy-5-oxohexanoyl-CoA + Acetate (R07832, EC 2.8.3.8). Catalysed by acetate CoA/acetoacetate CoA-transferase alpha subunit: ASL14_05610; acetate CoA/acetoacetate CoA-transferase beta subunit: ASL14_05615.
  Benzamide <=> Benzoate. Benzamide + H2O <=> Benzoate + Ammonia (R05590, EC 3.5.1.4). Catalysed by amidase: ASL14_24080, ASL14_24305.
  Trinitrotoluene <=> 4-Hydroxylamino-2,6-dinitrotoluene. Trinitrotoluene + 2 NADPH + 2 H+ <=> 4-Hydroxylamino-2,6-dinitrotoluene + 2 NADP+ + H2O (R08014, EC 1.-.-.-). Catalysed by N-ethylmaleimide reductase: ASL14_08875.
  2,4-Diamino-6-nitrotoluene <=> 2,4-Diamino-6-hydroxylaminotoluene (R08034, EC 1.2.7.1). Catalysed by pyruvate ferredoxin oxidoreductase alpha subunit: ASL14_23065; pyruvate ferredoxin oxidoreductase gamma subunit: ASL14_23060.
  Trinitrotoluene <=> 4-Hydroxylamino-2,6-dinitrotoluene. Trinitrotoluene + 2 NADH + 2 H+ <=> 4-Hydroxylamino-2,6-dinitrotoluene + 2 NAD+ + H2O (R08017, EC 1.-.-.-). Catalysed by N-ethylmaleimide reductase: ASL14_08875.
  Trinitrotoluene <=> 2-Hydroxylamino-4,6-dinitrotoluene. Trinitrotoluene + 2 NADH + 2 H+ <=> 2-Hydroxylamino-4,6-dinitrotoluene + 2 NAD+ + H2O (R08042, EC 1.-.-.-). Catalysed by N-ethylmaleimide reductase: ASL14_08875.
  1D-chiro-Inositol <=> 1-Keto-D-chiro-inositol. 1D-chiro-Inositol + NAD+ <=> 1-Keto-D-chiro-inositol + NADH + H+ (R09951, EC 1.1.1.369). Catalysed by myo-inositol 2-dehydrogenase / D-chiro-inositol 1-dehydrogenase: ASL14_05160.
  1-Keto-D-chiro-inositol <=> 2,4,6/3,5-Pentahydroxycyclohexanone (R09952, EC 5.3.99.11). Catalysed by 2-keto-myo-inositol isomerase: ASL14_05150.
  scyllo-Inositol <=> 2,4,6/3,5-Pentahydroxycyclohexanone. scyllo-Inositol + NADP+ <=> 2,4,6/3,5-Pentahydroxycyclohexanone + NADPH + H+ (R09954, EC 1.1.1.-). Catalysed by scyllo-inositol 2-dehydrogenase (NADP+): ASL14_07130, ASL14_24445.
  Methanesulfonic acid <=> Sulfite. Methanesulfonic acid + Reduced FMN + Oxygen <=> FMN + Sulfite + H2O + Formaldehyde (R10206, EC 1.14.14.34, 1.14.14.5). Catalysed by FMN reductase: ASL14_00470.
  Oxamate <=> Ammonia + Oxalate. Oxamate + H2O <=> Oxalate + Ammonia (R11617, EC 3.5.1.126). Catalysed by oxamate amidohydrolase: ASL14_24265.

[Other genes on the map]
  ASL14_13635: 5-keto-4-deoxyuronate isomerase [K01815; EC 5.3.1.17]
  ASL14_23265: ferredoxin [K04755]
  ASL14_19895: cupin [K26933; EC 4.2.99.25]

[Modules complete in this genome]
  Formaldehyde assimilation, ribulose monophosphate pathway (M00345)
  Pentose phosphate pathway (Pentose phosphate cycle) (M00004)
  Pentose phosphate pathway, oxidative phase, glucose-6P => ribulose-5P (M00006)
  Pentose phosphate pathway, non-oxidative phase, fructose-6P => ribose-5P (M00007)
  Assimilatory nitrate reduction, nitrate => ammonia (M00531)
  Galacturonate degradation, bacteria, galacturonate => pyruvate + glyceraldehyde-3P (M00631)
  Phosphate acetyltransferase-acetate kinase pathway, acetyl-CoA => acetate (M00579)
  Pentose phosphate pathway, archaea, fructose-6P => ribose-5P (M00580)
